Reactions with no subsystem in Escherichia coli str. K-12 substr. MG1655
Subsystem of iML1515_NMN_calvin_anaerobic (SystemsBioinformatics/CatProductsAnalysis), a genome-scale metabolic model of Escherichia coli str. K-12 substr. MG1655. It holds 38 reactions and 13 genes.

1. Phosphonate hydrogenase (periplasm) (PPTHpp)
   H2O + Phosphonate -> Hydrogen + Phosphate  (periplasm)
   Genes: phoA

2. Glutaredoxin reductase (GRXR), EC 1.8.4.2
   Glutaredoxin (oxidized) + 2 Reduced glutathione -> Glutaredoxin (reduced) + Oxidized glutathione  (cytosol)
   Genes: grxB or grxC or grxD or grxA

3. DsbC:glutathione thiotransferase (DSBCGT)
   Protein disulfide isomerase II (oxidized) + 2 Reduced glutathione -> Protein disulfide isomerase II (reduced) + Oxidized glutathione  (periplasm)
   Genes: dsbC

4. DsbG:glutathione thiotransferase (DSBGGT)
   Periplasmic disulfide isomerase/thiol-disulphide oxidase (oxidized) + 2 Reduced glutathione -> Periplasmic disulfide isomerase/thiol-disulphide oxidase (reduced) + Oxidized glutathione  (periplasm)
   Genes: dsbG

5. DsbD reductase (DSBDR)
   Fused thiol:disulfide interchange protein (oxidized) + Reduced thioredoxin -> Fused thiol:disulfide interchange protein (reduced) + Oxidized thioredoxin  (cytosol)
   Genes: (trxC and dsbD) or (trxA and dsbD)

6. NADH peroxidase (NADHPO), EC 1.11.1.1
   Hydrogen peroxide + H+ + NADH -> 2 H2O + NAD+  (cytosol)
   Genes: ahpF and ahpC

7. Tellurite methyltransferase (TEO2M)
   S-Adenosyl-L-methionine + Tellurite -> S-Adenosyl-L-homocysteine + Methanetelluronate  (cytosol)
   Genes: tehB

8. DNA synthesis pseudoreaction (DNAS)
   0.026166 DATP + 0.027017 DCTP + 0.027017 DGTP + 0.026166 DTTP + 0.3 ATP + 0.3 H2O -> DNA macromolecule + 0.106366 Diphosphate + 0.3 ADP + 0.3 Phosphate + 0.3 H+  (cytosol)

9. Biomass pseudoreaction from macromolecules (BIOMASS_pseudo)
   Protein macromolecule + Lipid macromolecule + Lipopolysaccharide macromolecule + Murein macromolecule + DNA macromolecule + RNA macromolecule + lumped cofactor metabolite + lumped ion for biomass + 16.12 ATP + 16.12 H2O -> Lumped biomass + 16.12 ADP + 16.12 Phosphate + 16.12 H+  (cytosol)

10. RNA synthesis pseudoreaction (RNAS)
   1.675 ATP + 0.133508 CTP + 0.215096 GTP + 0.144104 UTP + 1.5 H2O -> RNA macromolecule + 0.667708 Diphosphate + 1.5 ADP + 1.5 Phosphate + 1.5 H+  (cytosol)

11. Dilution of cofactors pseudoreaction (COFACTORD)
   0.000576 CoA + 0.001831 NAD+ + 0.000447 NADP+ + 0.000223 FAD + 0.000223 5,6,7,8-Tetrahydrofolate + 0.000223 5,10-Methylenetetrahydrofolate + 0.000223 10-Formyltetrahydrofolate + 0.000223 Thiamine diphosphate + 0.000223 Pyridoxal 5'-phosphate + 0.000223 Protoheme + 0.000223 Siroheme + 5.5e-05 Undecaprenyl diphosphate + 0.000223 S-Adenosyl-L-methionine + 0.000223 2-Octaprenyl-6-hydroxyphenol + 0.000223 Riboflavin + 2.6e-05 [2Fe-2S] iron-sulfur cluster + 0.00026 [4Fe-4S] iron-sulfur cluster + 2e-06 Biotin + 9.8e-05 Succinyl-CoA -> lumped cofactor metabolite  (cytosol)

12. Dilution of ions pseudoreaction (IOND)
   0.195193 Potassium + 0.013013 Ammonium + 0.008675 Magnesium + 0.005205 Calcium + 0.006715 Fe2+ + 0.007808 Iron (Fe3+) + 0.000709 Copper + 0.000691 Manganese + 7e-06 Molybdate + 2.5e-05 Co2+ + 0.000341 Zinc + 0.005205 Chloride + 0.004348 Sulfate + 0.004 Phosphate + 0.000323 Nickel -> lumped ion for biomass  (cytosol)

13. Growth-associated maintenance reaction (GAM)
   ATP + H2O -> ADP + H+ + Phosphate  (cytosol) Closed in the default model.

14. Lactate dehydrogenase NRC coupled (LDH_Dz)
   D-Lactate + NMN <-> Pyruvate + reduced nmn + H+  (cytosol)

15. Glyceraldehyde-3-phosphate dehydrogenase NRC coupled (GAPDz)
   NMN + Glyceraldehyde 3-phosphate + Phosphate <-> 3-Phospho-D-glyceroyl phosphate + reduced nmn + H+  (cytosol)

16. Phosphoketolase (xu5p utilizing) (XU5P_PKT)
   D-Xylulose 5-phosphate + Phosphate -> Acetyl phosphate + Glyceraldehyde 3-phosphate + H2O  (cytosol) Closed in the default model.

17. glyceraldehyde-3-phosphate dehydroganes, non-phosphorylating (GAPN)
   Glyceraldehyde 3-phosphate + H2O + NADP+ -> 3-Phospho-D-glycerate + NADPH + H+  (cytosol) Closed in the default model.

18. Alanine tRNA loading (ALA_TRS)
   Alanine tRNA + L-Alanine + ATP -> Alanine tRNA loaded + AMP + Diphosphate + H+  (cytosol)

19. Protein synthesis pseudoreaction (PROTEINS)
   0.513689 Alanine tRNA loaded + 0.295792 Arginine tRNA loaded + 0.241055 Asparagine tRNA loaded + 0.241055 Aspartate tRNA loaded + 0.09158 Cystaine tRNA loaded + 0.26316 Glutamine tRNA loaded + 0.26316 Glutamate tRNA loaded + 0.612638 Glycine tRNA loaded + 0.094738 Histidine tRNA loaded + 0.290529 Isoleucine tRNA loaded + 0.450531 Leucine tRNA loaded + 0.343161 Lysine tRNA loaded + 0.153686 Methionine tRNA loaded + 0.185265 Phenylalanine tRNA loaded + 0.221055 Proline tRNA loaded + 0.215792 Serine tRNA loaded + 0.253687 Threonine tRNA loaded + 0.056843 Tryptophane tRNA loaded + 0.137896 Tyrosine tRNA loaded + 0.423162 Valine tRNA loaded + 20.4297 ATP + 20.4297 H2O -> 0.513689 Alanine tRNA + 0.295792 Arginine tRNA + 0.241055 Asparagine tRNA + 0.241055 Aspartate tRNA + 0.09158 Cystaine tRNA + 0.26316 Glutamine tRNA + 0.26316 Glutamate tRNA + 0.612638 Glycine tRNA + 0.094738 Histidine tRNA + 0.290529 Isoleucine tRNA + 0.450531 Leucine tRNA + 0.343161 Lysine tRNA + 0.153686 Methionine tRNA + 0.185265 Phenylalanine tRNA + 0.221055 Proline tRNA + 0.215792 Serine tRNA + 0.253687 Threonine tRNA + 0.056843 Tryptophane tRNA + 0.137896 Tyrosine tRNA + 0.423162 Valine tRNA + Protein macromolecule + 20.4297 ADP + 20.4297 Phosphate + 20.4297 H+  (cytosol)

20. Arginine tRNA synthesis (ARG_TRS)
   Arginine tRNA + L-Arginine + ATP -> Arginine tRNA loaded + AMP + Diphosphate + H+  (cytosol)

21. Asparagine tRNA loading (ASN_TRS)
   Asparagine tRNA + L-Asparagine + ATP -> Asparagine tRNA loaded + AMP + Diphosphate + H+  (cytosol)

22. Aspartate tRNA loading (ASP_TRS)
   Aspartate tRNA + L-Aspartate + ATP -> Aspartate tRNA loaded + AMP + Diphosphate + H+  (cytosol)

23. Cysteine tRNA loading (CYS_TRS)
   Cystaine tRNA + L-Cysteine + ATP -> Cystaine tRNA loaded + AMP + Diphosphate + H+  (cytosol)

24. Glutamine tRNA loading (GLN_TRS)
   Glutamine tRNA + L-Glutamine + ATP -> Glutamine tRNA loaded + AMP + Diphosphate + H+  (cytosol)

25. Glutamate tRNA loading (GLU_TRS)
   Glutamate tRNA + L-Glutamate + ATP -> Glutamate tRNA loaded + AMP + Diphosphate + H+  (cytosol)

26. Glycine tRNA loading (GLY_TRS)
   Glycine tRNA + Glycine + ATP -> Glycine tRNA loaded + AMP + Diphosphate + H+  (cytosol)

27. Histidine tRNA loading (HIS_TRS)
   Histidine tRNA + L-Histidine + ATP -> Histidine tRNA loaded + AMP + Diphosphate + H+  (cytosol)

28. Isoleucine tRNA loading (ILE_TRS)
   Isoleucine tRNA + L-Isoleucine + ATP -> Isoleucine tRNA loaded + AMP + Diphosphate + H+  (cytosol)

29. Leucine tRNA loading (LEU_TRS)
   Leucine tRNA + L-Leucine + ATP -> Leucine tRNA loaded + AMP + Diphosphate + H+  (cytosol)

30. Lysine tRNA loading (LYS_TRS)
   Lysine tRNA + L-Lysine + ATP -> Lysine tRNA loaded + AMP + Diphosphate + H+  (cytosol)

31. Methionine tRNA loading (MET_TRS)
   Methionine tRNA + L-Methionine + ATP -> Methionine tRNA loaded + AMP + Diphosphate + H+  (cytosol)

32. Phenylalanine tRNA loading (PHE_TRS)
   Phenylalanine tRNA + L-Phenylalanine + ATP -> Phenylalanine tRNA loaded + AMP + Diphosphate + H+  (cytosol)

33. Proline tRNA loading (PRO_TRS)
   Proline tRNA + L-Proline + ATP -> Proline tRNA loaded + AMP + Diphosphate + H+  (cytosol)

34. Serine tRNA loading (SER_TRS)
   Serine tRNA + L-Serine + ATP -> Serine tRNA loaded + AMP + Diphosphate + H+  (cytosol)

35. Threonine tRNA loading (THR_TRS)
   Threonine tRNA + L-Threonine + ATP -> Threonine tRNA loaded + AMP + Diphosphate + H+  (cytosol)

36. Tryptophan tRNA loading (TRP_TRS)
   Tryptophane tRNA + L-Tryptophan + ATP -> Tryptophane tRNA loaded + AMP + Diphosphate + H+  (cytosol)

37. Tyrosine tRNA loading (TYR_TRS)
   Tyrosine tRNA + L-Tyrosine + ATP -> Tyrosine tRNA loaded + AMP + Diphosphate + H+  (cytosol)

38. Valine tRNA loading (VAL_TRS)
   Valine tRNA + L-Valine + ATP -> Valine tRNA loaded + AMP + Diphosphate + H+  (cytosol)

Genes: phoA, grxB, grxC, grxD, grxA, dsbC, dsbG, trxC, dsbD, trxA, ahpF, ahpC, tehB